39496.16 (emmamglass/ProbioticsAndWomensHealth): Amino sugar and nucleotide sugar metabolism
Organism: Eubacterium ventriosum
14 reactions and 22 genes.
The model file names no subsystems; reactions are grouped by the subsystem or pathway that their identifiers have in BiGG, VMH, KEGG or MetaCyc, so a group may be only a fragment of its pathway.
Gene identifiers with a prefix, such as fbe:FF125_09250, appear to be sequence matches in KEGG and can belong to other species.

1. chitobiose N-acetylglucosaminohydrolase, EC 3.2.1.52
   H2O + Chitobiose <-> 2 N-Acetyl-beta-D-glucosamine  (cytosol)
   Genes: fbe:FF125_09250 or bbp:BBPR_1438 or erm:EYR00_13495 or abra:BN85314460

2. Protein-N(pai)-phosphohistidine:sugar N(pai)-phosphotransferase, EC 2.7.1.69
   N-Acetyl-beta-D-glucosamine + Protein N-pros-phosphohistidine <-> N-Acetyl-D-glucosamine 6-phosphate + Protein histidine  (cytosol)
   Genes: era:ERE_10620

3. N-Acetyl-D-glucosamine-6-phosphate amidohydrolase, EC 3.5.1.25
   N-Acetyl-D-glucosamine 6-phosphate + H2O <-> Acetate + D-Glucosamine phosphate  (cytosol)
   Genes: acac:EYQ97_10750

4. D-Glucosamine-6-Phosphate Aminohydrolase (Ketol Isomerizing), EC 3.5.99.6
   H2O + D-Glucosamine phosphate <-> NH3 + 6-O-phosphonato-beta-D-fructofuranose  (cytosol)
   Genes: rto:RTO_23790 or eel:EUBELI_20081

5. Phosphoglucosamine Mutase, EC 5.4.2.10
   D-Glucosamine phosphate <-> D-Glucosamine1-phosphate  (cytosol)
   Genes: cls:CXIVA_02100

6. Glucosamine-1-Phosphate N-Acetyltransferase, EC 2.3.1.157
   Acetyl-CoA + D-Glucosamine1-phosphate -> CoA + H+ + N-Acetyl-D-glucosamine1-phosphate  (cytosol)
   Genes: deh:cbdbA499

7. Udp-N-Acetylglucosamine Diphosphorylase, EC 2.7.7.23
   N-Acetyl-D-glucosamine1-phosphate + UTP <-> PPi + UDP-N-acetylglucosamine  (cytosol)
   Genes: eel:EUBELI_20425 or deh:cbdbA499

8. Phosphoenolpyruvate:Udp-N-Acetyl-D-Glucosamine 1-Carboxyvinyl-Transferase, EC 2.5.1.7
   UDP-N-acetylglucosamine + Phosphoenolpyruvate -> UDP-N-acetylglucosamine enolpyruvate + Phosphate  (cytosol)
   Genes: bcv:Bcav_3260 or plap:EAO79_15290 or cug:C1N91_07610 or tes:BW730_05430 or csh:Closa_3991

9. UDP-N-acetylmuramate:NADP+ oxidoreductase, EC 1.1.1.158, 1.3.1.98
   UDP-MurNAc + NADP <-> UDP-N-acetylglucosamine enolpyruvate + NADPH + H+  (cytosol)
   Genes: bpro:PMF13cell1_01929 or ene:ENT_17020

10. UDP-N-acetylmuramate:NADP+ oxidoreductase, EC 1.1.1.158, 1.3.1.98
   UDP-MurNAc + NAD <-> NADH + H+ + UDP-N-acetylglucosamine enolpyruvate  (cytosol)
   Genes: bpro:PMF13cell1_01929 or ene:ENT_17020

11. UDP-N-acetyl-D-glucosamine 2-epimerase, EC 5.1.3.14
   UDP-N-acetylglucosamine <-> UDP-N-acetyl-D-mannosamine  (cytosol)

12. Glucosamine-Phosphate N-Acetyltransferase, EC 2.3.1.4
   Acetyl-CoA + D-Glucosamine phosphate -> CoA + H+ + N-Acetyl-D-glucosamine 6-phosphate  (cytosol)
   Genes: nox:C5F49_02950

13. Protein-N(pai)-phosphohistidine:sugar N(pai)-phosphotransferase, EC 2.7.1.69
   N-Acetylmuramate + Protein N-pros-phosphohistidine <-> 2-acetamido-3-O-[(1R)-1-carboxylatoethyl]-2-deoxy-6-O-phosphonato-beta-D-glucopyranose + Protein histidine  (cytosol)
   Genes: phx:KGNDJEFE_00644 or macr:BHM04_03765

14. Udp-4-Deoxy-4-Formamido-L-Arabinose:Undecaprenyl-Phosphate 4-Deoxy-4-Formamido-L-Arabinosyltransferase, EC 2.4.2.-, 2.7.8.30
   UDP-L-Ara4FN + H+ + Undecaprenylphosphate <-> Undecaprenyl phosphate alpha-L-Ara4FN + UDP  (cytosol)
   Genes: rvi:RVIR1_03430

Genes: fbe:FF125_09250, bbp:BBPR_1438, erm:EYR00_13495, abra:BN85314460, acac:EYQ97_10750, era:ERE_10620, bpro:PMF13cell1_01929, ene:ENT_17020, bcv:Bcav_3260, plap:EAO79_15290, cug:C1N91_07610, tes:BW730_05430, csh:Closa_3991, rto:RTO_23790, eel:EUBELI_20081, eel:EUBELI_20425, deh:cbdbA499, cls:CXIVA_02100, rvi:RVIR1_03430, phx:KGNDJEFE_00644, macr:BHM04_03765, nox:C5F49_02950